One subsystem of SRR9274595.asm1 (Gibbons-Lab/2021_microbiome_course_data), a genome-scale metabolic model of an organism or community that the file does not name: 164 reactions and 107 genes (part 1 of 2).
The model file names no subsystems; reactions are grouped by the subsystem or pathway that their identifiers have in BiGG, VMH, KEGG or MetaCyc, so a group may be only a fragment of its pathway.

- 2-Phosphoglycolate [extracellular space] + H+ [extracellular space] <-> 2-Phosphoglycolate [cytosol] + H+ [cytosol]. 2 Phosphoglycolate transport inout via proton symport, no gene assigned. MetaNetX MNXR94822.
- 3 methylbutanoic acid [cytosol] + H+ [cytosol] <-> 3 methylbutanoic acid [extracellular space] + H+ [extracellular space]. 3 methylbutanoic acid transport H symport, no gene assigned.
- 4-Hydroxy-benzyl alcohol [extracellular space] <-> 4-Hydroxy-benzyl alcohol [cytosol]. MNXR68734, no gene assigned.
- Trans 4 Hydroxy L proline [extracellular space] <-> Trans 4 Hydroxy L proline [cytosol]. Trans-4-Hydroxy-L-proline transport (transport mechanism unknown - evidence from biolog data), no gene assigned.
- Acetoacetate [extracellular space] <-> Acetoacetate [cytosol]. Acetoacetate transport (transport mechanism unknown - evidence from biolog data), no gene assigned.
- N-Acetyl-D-glucosamine [extracellular space] + Phosphoenolpyruvate [cytosol] -> N-Acetyl-D-glucosamine 6-phosphate [cytosol] + Pyruvate [cytosol]. N-Acetyl-D-glucosamine transport via PEP:Pyr PTS, encoded by k141_32_70 or k141_60_103 or (k141_32_70 and k141_60_103). MetaNetX MNXR95253.
- D-Galactose [extracellular space] + Phosphoenolpyruvate [cytosol] <-> D-Galactose 6-phosphate [cytosol] + Pyruvate [cytosol]. Galactose transport via PTS, encoded by k141_32_70.
- L-Alanine [extracellular space] + ATP [cytosol] + H2O [cytosol] -> ADP [cytosol] + L-Alanine [cytosol] + H+ [cytosol] + Phosphate [cytosol]. L-alanine transport via ABC system, encoded by k141_26_105 or k141_26_51 or k141_39_34 or (k141_60_11 and k141_60_12 and k141_60_13 and k141_60_14). MetaNetX MNXR95703.
- Arbutin 6-phosphate [extracellular space] <-> Arbutin 6-phosphate [cytosol]. ARBT6Pt, no gene assigned.
- Arbutin [extracellular space] + Phosphoenolpyruvate [cytosol] -> Arbutin 6-phosphate [cytosol] + Pyruvate [cytosol]. Arbutin transport via PEPPyr PTS, encoded by k141_32_70 or (k141_32_70 and k141_60_103). Rhea 34943, 34944; MetaNetX MNXR95932.
- L-Arabinose [extracellular space] + ATP [cytosol] + H2O [cytosol] -> ADP [cytosol] + L-Arabinose [cytosol] + H+ [cytosol] + Phosphate [cytosol]. L-arabinose transport via ABC system (EC 3.6.3.17), encoded by k141_25_11 or (k141_33_46 and k141_39_41 and k141_39_46). MetaNetX MNXR95935.
- L-Arabinose [extracellular space] + H+ [extracellular space] -> L-Arabinose [cytosol] + H+ [cytosol]. L-arabinose transport via proton symport, encoded by k141_33_46 or k141_60_104. MetaNetX MNXR95936.
- L-Ascorbate [extracellular space] + Phosphoenolpyruvate [cytosol] -> L-ascorbate-6-phosphate [cytosol] + Pyruvate [cytosol]. L-ascorbate transport via PEP:Pyr PTS, encoded by k141_32_70.
- Arsenite [cytosol] <-> Arsenite [extracellular space]. Arsenite transport via diffusion (extracellular to cytoplasm), no gene assigned.
- L-Aspartate [extracellular space] + ATP [cytosol] + H2O [cytosol] -> ADP [cytosol] + L-Aspartate [cytosol] + H+ [cytosol] + Phosphate [cytosol]. L-aspartate transport via ABC system (EC 3.6.3.21), encoded by k141_26_105 or k141_26_51 or k141_39_34 or (k141_26_105 and k141_26_51). Rhea 29039, 29040; MetaNetX MNXR96103.
- Beta-Alanine [extracellular space] + H+ [extracellular space] -> Beta-Alanine [cytosol] + H+ [cytosol]. Beta Alanine transport in via proton symport, encoded by k141_62_24. Rhea 29459, 29460; MetaNetX MNXR96212.
- ATP [cytosol] + Biotin [extracellular space] + H2O [cytosol] -> ADP [cytosol] + Biotin [cytosol] + H+ [cytosol] + Phosphate [cytosol]. Biotin ABC transporter, encoded by k141_26_73.
- ATP [cytosol] + Calcium [cytosol] + H2O [cytosol] -> ADP [cytosol] + Calcium [extracellular space] + H+ [cytosol] + Phosphate [cytosol]. Calcium efflux  via ABC system (EC 3.6.3.8), encoded by k141_22_1. Rhea 18105, 18106; MetaNetX MNXR96435.
- ATP [cytosol] + Cadmium [cytosol] + H2O [cytosol] -> ADP [cytosol] + Cadmium [extracellular space] + H+ [cytosol] + Phosphate [cytosol]. Cadmium transport out via ABC system (EC 3.6.3.3, 3.6.3.46), encoded by k141_20_4. Rhea 12132, 12133; MetaNetX MNXR96495.
- ATP [cytosol] + Cellobiose [extracellular space] + H2O [cytosol] -> ADP [cytosol] + Cellobiose [cytosol] + H+ [cytosol] + Phosphate [cytosol]. Cellobiose transport via ATP transporter, encoded by k141_14_5 and k141_51_113 and k141_56_4. MetaNetX MNXR96587.
- ATP [cytosol] + Choline [extracellular space] + H2O [cytosol] -> ADP [cytosol] + Choline [cytosol] + H+ [cytosol] + Phosphate [cytosol]. Choline transport via ABC system, encoded by k141_60_59 or k141_65_31 or (k141_16_16 and k141_33_69 and k141_62_6). Rhea 38715, 38716; MetaNetX MNXR96691.
- ATP [cytosol] + Choline sulfate [extracellular space] + H2O [cytosol] -> ADP [cytosol] + Choline sulfate [cytosol] + H+ [cytosol] + Phosphate [cytosol]. Choline sulfate transport in via ABC system, encoded by k141_60_59. MetaNetX MNXR96706.
- CoA [extracellular space] <-> CoA [cytosol]. COAt, no gene assigned. MetaNetX MNXR96815.
- ATP [cytosol] + L-Carnitine [extracellular space] + H2O [cytosol] -> ADP [cytosol] + L-Carnitine [cytosol] + H+ [cytosol] + Phosphate [cytosol]. L-carnitine transport via ABC system, encoded by k141_60_59. Rhea 38719, 38720; MetaNetX MNXR96905.
- ATP [cytosol] + L-Cysteine [extracellular space] + H2O [cytosol] -> ADP [cytosol] + L-Cysteine [cytosol] + H+ [cytosol] + Phosphate [cytosol]. L-cysteine transport via ABC system (EC 3.6.3.21), encoded by k141_26_105 or k141_26_51 or k141_39_34 or (k141_26_105 and k141_26_107). Rhea 29783, 29784; MetaNetX MNXR97025.
- D-Alanine [extracellular space] + H+ [extracellular space] -> D-Alanine [cytosol] + H+ [cytosol]. D-alanine transport via proton symport, encoded by k141_33_12 or k141_33_16. Rhea 28903, 28904; MetaNetX MNXR97135.
- Dextrin [extracellular space] + H+ [extracellular space] -> Dextrin [cytosol] + H+ [cytosol]. Dextrin transport in via proton symport, no gene assigned. MetaNetX MNXR97260.
- Ala L asp L [extracellular space] + ATP [cytosol] + H2O [cytosol] -> ADP [cytosol] + Ala L asp L [cytosol] + H+ [cytosol] + Phosphate [cytosol]. Dipeptide transport via ABC system  ala asp, encoded by k141_51_115 and k141_51_116 and k141_51_153. Rhea 37263, 37264; MetaNetX MNXR97467.
- ATP [cytosol] + Gly glu L [extracellular space] + H2O [cytosol] -> ADP [cytosol] + Gly glu L [cytosol] + H+ [cytosol] + Phosphate [cytosol]. Dipeptide transport via ABC system  gly glu, encoded by k141_51_115 and k141_51_116 and k141_51_153. MetaNetX MNXR97468.
- ATP [cytosol] + H2O [cytosol] + Met L ala L C8H16N2O3S [extracellular space] -> ADP [cytosol] + H+ [cytosol] + Met L ala L C8H16N2O3S [cytosol] + Phosphate [cytosol]. Dipeptide transport via ABC system  met ala, encoded by k141_51_115 and k141_51_116 and k141_51_153. MetaNetX MNXR97470.
- ATP [cytosol] + Gly asp L [extracellular space] + H2O [cytosol] -> ADP [cytosol] + Gly asp L [cytosol] + H+ [cytosol] + Phosphate [cytosol]. Dipeptide transport via ABC system  gly asp, encoded by k141_51_115 and k141_51_116 and k141_51_153. MetaNetX MNXR142734.
- ATP [cytosol] + Gly pro L C7H12N2O3 [extracellular space] + H2O [cytosol] -> ADP [cytosol] + Gly pro L C7H12N2O3 [cytosol] + H+ [cytosol] + Phosphate [cytosol]. Dipeptide transport via ABC system  gly pro L, encoded by k141_51_115 and k141_51_116 and k141_51_153. MetaNetX MNXR97472.
- ATP [cytosol] + Cys Gly [extracellular space] + H2O [cytosol] -> ADP [cytosol] + Cys Gly [cytosol] + H+ [cytosol] + Phosphate [cytosol]. Dipeptide transport via ABC system  cgly, encoded by k141_51_115 and k141_51_116 and k141_51_153. MetaNetX MNXR96656.
- Ala L glu L [extracellular space] + ATP [cytosol] + H2O [cytosol] -> ADP [cytosol] + Ala L glu L [cytosol] + H+ [cytosol] + Phosphate [cytosol]. Dipeptide transport via ABC system  ala glu, encoded by k141_51_115 and k141_51_116 and k141_51_153. MetaNetX MNXR97474.
- ATP [cytosol] + Gly asn L [extracellular space] + H2O [cytosol] -> ADP [cytosol] + Gly asn L [cytosol] + H+ [cytosol] + Phosphate [cytosol]. Dipeptide transport via ABC system  gly asn, encoded by k141_51_115 and k141_51_116 and k141_51_153. MetaNetX MNXR97479.
- 5'-deoxyribose [cytosol] -> 5'-deoxyribose [extracellular space]. 5-Deoxy-D-ribose transport by diffusion, no gene assigned.
- H+ [extracellular space] + D-Serine [extracellular space] -> H+ [cytosol] + D-Serine [cytosol]. D-serine transport via proton symport, encoded by k141_33_12 or k141_33_16. MetaNetX MNXR97798.
- 1-deoxy-D-xylulose [extracellular space] <-> 1-deoxy-D-xylulose [periplasm]. 1-deoxy-d-xyluose transport, no gene assigned. Rhea 28446, 28447; MetaNetX MNXR97833.
- ATP [cytosol] + Fe2+ [extracellular space] + H2O [cytosol] -> ADP [cytosol] + Fe2+ [cytosol] + H+ [cytosol] + Phosphate [cytosol]. Iron (II) transport via ABC system, encoded by k141_29_33 or k141_35_51 or k141_56_15 or k141_65_31. MetaNetX MNXR99504.
- ATP [cytosol] + Iron (Fe3+) [extracellular space] + H2O [cytosol] -> ADP [cytosol] + Iron (Fe3+) [cytosol] + H+ [cytosol] + Phosphate [cytosol]. Iron (III) transport via ABC system (EC 3.6.3.30), encoded by k141_14_1 or k141_26_79 or k141_33_69 or k141_35_51 or k141_35_92 or k141_53_9. Rhea 12332, 12333; MetaNetX MNXR99525.
- Iron (Fe3+) [extracellular space] <-> Iron (Fe3+) [cytosol]. Ferric iron uptake, plasma membrane, encoded by k141_32_113. Rhea 34971, 34972; MetaNetX MNXR99522.
- ATP [cytosol] + 2 Citrate [extracellular space] + Iron (Fe3+) [extracellular space] + H2O [cytosol] -> ADP [cytosol] + 2 Citrate [cytosol] + Iron (Fe3+) [cytosol] + H+ [cytosol] + Phosphate [cytosol]. Iron  III  dicitrate transport via ABC system, encoded by k141_26_95 or k141_35_92 or k141_60_47. MetaNetX MNXR99538.
- D-Fructose [extracellular space] + Phosphoenolpyruvate [cytosol] -> D-Fructose 1-phosphate [cytosol] + Pyruvate [cytosol]. D-fructose transport via PEP:Pyr PTS, encoded by k141_32_70. MetaNetX MNXR99661.
- D-Fructose [periplasm] + H+ [periplasm] -> D-Fructose [cytosol] + H+ [cytosol]. D-fructose transport in via proton symport (periplasm), encoded by k141_60_104. MetaNetX MNXR99664.
- Galactitol [extracellular space] + Phosphoenolpyruvate [cytosol] -> Galactitol 1-phosphate [cytosol] + Pyruvate [cytosol]. Galactitol transport via PEP:Pyr PTS, encoded by k141_32_70. MetaNetX MNXR100018.
- ATP [cytosol] + D-Galactose [extracellular space] + H2O [cytosol] -> ADP [cytosol] + D-Galactose [cytosol] + H+ [cytosol] + Phosphate [cytosol]. D-galactose transport via ABC system (EC 3.6.3.17), encoded by k141_26_63 or k141_60_96. MetaNetX MNXR100023.
- D-Galactose [extracellular space] + H+ [extracellular space] -> D-Galactose [cytosol] + H+ [cytosol]. D galactose transport in via proton symport, encoded by k141_35_112 or k141_44_7 or k141_60_104. Rhea 29019, 29020; MetaNetX MNXR100026.
- D-Glucosamine [extracellular space] + Phosphoenolpyruvate [cytosol] -> D-Glucosamine 6-phosphate [cytosol] + Pyruvate [cytosol]. D-glucosamine transport via PEP:Pyr PTS, encoded by k141_32_70 or k141_60_103. MetaNetX MNXR100034.
- ATP [cytosol] + D-Glucose [extracellular space] + H2O [cytosol] -> ADP [cytosol] + D-Glucose [cytosol] + H+ [cytosol] + Phosphate [cytosol]. D-glucose transport via ABC system (EC 3.6.3.17), encoded by k141_60_96 or (k141_22_6 and k141_32_83) or (k141_32_83 and k141_33_47) or (k141_22_6 and k141_25_11 and k141_33_47 and k141_60_29). MetaNetX MNXR100236.
- D-Glucose [extracellular space] + Phosphoenolpyruvate [cytosol] -> D-Glucose 6-phosphate [cytosol] + Pyruvate [cytosol]. D-glucose transport via PEP:Pyr PTS, encoded by k141_32_70 or k141_60_103 or (k141_32_70 and k141_60_103). MetaNetX MNXR100237.
- ATP [cytosol] + L-Glutamine [extracellular space] + H2O [cytosol] -> ADP [cytosol] + L-Glutamine [cytosol] + H+ [cytosol] + Phosphate [cytosol]. L-glutamine transport via ABC system (EC 3.6.3.21), encoded by k141_26_105 or k141_26_51 or k141_37_20 or k141_39_34 or (k141_26_106 and k141_39_34) or (k141_26_51 and k141_39_33) or (k141_26_52 and k141_37_20) or (k141_26_105 and k141_26_106 and k141_26_107 and k141_26_108) or (k141_26_105 and k141_26_51 and k141_26_52 and k141_26_53). Rhea 29895, 29896; MetaNetX MNXR100258.
- ATP [cytosol] + Beta-1,3/1,4-glucan (Barley, n=6, Glc beta1->3,4 Glc) [extracellular space] + H2O [cytosol] -> ADP [cytosol] + Beta-1,3/1,4-glucan (Barley, n=6, Glc beta1->3,4 Glc) [cytosol] + H+ [cytosol] + Phosphate [cytosol]. Glucan transport via ATP transporter, no gene assigned. MetaNetX MNXR100279.
- ATP [cytosol] + Beta-1,3/1,4-glucan (Barley, n=4, Glc beta1->3,4 Glc) [extracellular space] + H2O [cytosol] -> ADP [cytosol] + Beta-1,3/1,4-glucan (Barley, n=4, Glc beta1->3,4 Glc) [cytosol] + H+ [cytosol] + Phosphate [cytosol]. Glucan transport via ATP transporter, no gene assigned. MetaNetX MNXR100280.
- ATP [cytosol] + L-Glutamate [extracellular space] + H2O [cytosol] -> ADP [cytosol] + L-Glutamate [cytosol] + H+ [cytosol] + Phosphate [cytosol]. L-glutamate transport via ABC system (EC 3.6.3.21), encoded by k141_26_105 or k141_26_51 or k141_39_34 or (k141_26_105 and k141_26_51) or (k141_26_51 and k141_39_33). Rhea 29035, 29036; MetaNetX MNXR100299.
- ATP [cytosol] + Glycine betaine [extracellular space] + H2O [cytosol] -> ADP [cytosol] + Glycine betaine [cytosol] + H+ [cytosol] + Phosphate [cytosol]. Glycine betaine transport via ABC system, encoded by k141_60_59 or k141_65_31 or (k141_16_16 and k141_33_69 and k141_62_6). Rhea 32783, 32784; MetaNetX MNXR100314.
- ATP [cytosol] + Glycerol 3-phosphate [extracellular space] + H2O [cytosol] -> ADP [cytosol] + Glycerol 3-phosphate [cytosol] + H+ [cytosol] + Phosphate [cytosol]. Sn-Glycerol 3-phosphate transport via ABC system (EC 3.6.3.20), encoded by (k141_33_2 and k141_33_47) or (k141_22_6 and k141_33_47 and k141_60_29). Rhea 21668, 21669; MetaNetX MNXR100320.
- ATP [cytosol] + Glycine [periplasm] + H2O [cytosol] -> ADP [cytosol] + Glycine [cytosol] + H+ [cytosol] + Phosphate [cytosol]. Glycine transport via ABC system, encoded by (k141_26_106 and k141_26_51 and k141_26_53) or (k141_60_11 and k141_60_12 and k141_60_13 and k141_60_14). MetaNetX MNXR100367.
- ATP [cytosol] + Reduced glutathione [extracellular space] + H2O [cytosol] -> ADP [cytosol] + Reduced glutathione [cytosol] + H+ [cytosol] + Phosphate [cytosol]. Glutathione transport, encoded by k141_51_153 or (k141_26_105 and k141_26_107) or (k141_26_105 and k141_26_51) or (k141_51_114 and k141_51_153) or (k141_51_115 and k141_51_153) or (k141_39_50 and k141_39_51 and k141_51_153) or (k141_51_114 and k141_51_115 and k141_51_153).
- Hydrogen sulfide [cytosol] <-> Hydrogen sulfide [extracellular space]. H2s transport (diffusion), spontaneous (no gene). MetaNetX MNXR100494.
- ATP [cytosol] + H2O [cytosol] + Hexanesulfonate [extracellular space] -> ADP [cytosol] + H+ [cytosol] + Hexanesulfonate [cytosol] + Phosphate [cytosol]. Hexanesulfonate transport via ABC system, encoded by k141_61_15. MetaNetX MNXR100620.
- ATP [cytosol] + H2O [cytosol] + L-Histidine [extracellular space] -> ADP [cytosol] + H+ [cytosol] + L-Histidine [cytosol] + Phosphate [cytosol]. L-histidine transport via ABC system (EC 3.6.3.21), encoded by k141_26_105 or k141_26_51 or k141_39_34. Rhea 29891, 29892; MetaNetX MNXR100644.
- H+ [extracellular space] + L-Histidine [extracellular space] -> H+ [cytosol] + L-Histidine [cytosol]. L histidine reversible transport via proton symport, encoded by k141_62_24. Rhea 37047, 37048; MetaNetX MNXR100645.
- 4-Amino-5-hydroxymethyl-2-methylpyrimidine [extracellular space] + ATP [cytosol] + H2O [cytosol] -> 4-Amino-5-hydroxymethyl-2-methylpyrimidine [cytosol] + ADP [cytosol] + H+ [cytosol] + Phosphate [cytosol]. Hydroxymethl pyrimidine phosphate ABC transport, encoded by k141_35_19.
- Indole 3 acetaldehyde [cytosol] <-> Indole 3 acetaldehyde [extracellular space]. Indoleacetaldehyde transport  extracellular, no gene assigned. MetaNetX MNXR100791.
- ATP [cytosol] + H2O [cytosol] + L-Isoleucine [extracellular space] -> ADP [cytosol] + H+ [cytosol] + L-Isoleucine [cytosol] + Phosphate [cytosol]. L-isoleucine transport via ABC system, encoded by k141_26_105 or k141_26_51 or k141_39_34 or (k141_60_11 and k141_60_12 and k141_60_13 and k141_60_14). Rhea 29819, 29820; MetaNetX MNXR100821.
- H+ [extracellular space] + L-Isoleucine [extracellular space] -> H+ [cytosol] + L-Isoleucine [cytosol]. L isoleucine reversible transport via proton symport, encoded by k141_5_48 or k141_60_67 or (k141_60_67 and k141_60_68). MetaNetX MNXR100822.
- Myo-Inositol [extracellular space] <-> Myo-Inositol [cytosol]. Myo-Inositol transport (transport mechanism unknown - evidence from biolog data), no gene assigned.
- ATP [cytosol] + H2O [cytosol] + Myo-Inositol [extracellular space] -> ADP [cytosol] + H+ [cytosol] + Myo-Inositol [cytosol] + Phosphate [cytosol]. Inositol transport in via ABC transport, encoded by k141_22_6. MetaNetX MNXR100846.
- H+ [extracellular space] + Myo-Inositol [extracellular space] -> H+ [cytosol] + Myo-Inositol [cytosol]. Inositol transport in via proton symport, encoded by k141_51_123 or k141_60_104. MetaNetX MNXR100841.
- ATP [cytosol] + H2O [cytosol] + Lactose [extracellular space] -> ADP [cytosol] + H+ [cytosol] + Lactose [cytosol] + Phosphate [cytosol]. Lactose transport via ABC system (import), encoded by (k141_32_83 and k141_33_47) or (k141_33_2 and k141_39_41). MetaNetX MNXR101024.
- L-Cysteate [extracellular space] + ATP [cytosol] + H2O [cytosol] -> L-Cysteate [cytosol] + ADP [cytosol] + H+ [cytosol] + Phosphate [cytosol]. Cysteate transport via ABC system, encoded by k141_61_15. MetaNetX MNXR101033.
- ATP [cytosol] + H2O [cytosol] + L-Leucine [extracellular space] -> ADP [cytosol] + H+ [cytosol] + L-Leucine [cytosol] + Phosphate [cytosol]. L-leucine transport via ABC system, encoded by k141_26_105 or k141_26_51 or k141_39_34 or (k141_60_11 and k141_60_12 and k141_60_13 and k141_60_14). Rhea 29807, 29808; MetaNetX MNXR101054.
- L-Leucine [periplasm] + Sodium [periplasm] <-> L-Leucine [cytosol] + Sodium [cytosol]. L-leucine transport in via sodium symport, encoded by k141_5_48. Rhea 29263, 29264; MetaNetX MNXR101056.
- H+ [extracellular space] + L-Leucine [extracellular space] -> H+ [cytosol] + L-Leucine [cytosol]. L leucine reversible transport via proton symport, encoded by k141_37_4 or k141_5_48 or k141_60_67 or (k141_60_67 and k141_60_68). MetaNetX MNXR101055.
- H+ [extracellular space] + Lipoate [extracellular space] -> H+ [cytosol] + Lipoate [cytosol]. Lipoate transport via proton symport, encoded by k141_6_13.
- ATP [cytosol] + H2O [cytosol] + Laminaribiose [extracellular space] -> ADP [cytosol] + H+ [cytosol] + Laminaribiose [cytosol] + Phosphate [cytosol]. Laminoribiose transport via ABC-transporter, encoded by k141_60_96. MetaNetX MNXR101099.
- ATP [cytosol] + H2O [cytosol] + Maltoheptaose [extracellular space] -> ADP [cytosol] + H+ [cytosol] + Maltoheptaose [cytosol] + Phosphate [cytosol]. MALTHPabc, encoded by k141_22_6 and k141_32_83. MetaNetX MNXR101352.
- ATP [cytosol] + H2O [cytosol] + Maltohexaose [extracellular space] -> ADP [cytosol] + H+ [cytosol] + Maltohexaose [cytosol] + Phosphate [cytosol]. Maltohexaose transport via ABC system, encoded by k141_22_6 and k141_33_46 and k141_33_47 and k141_39_46. MetaNetX MNXR101353.
- ATP [cytosol] + H2O [cytosol] + Maltotriose [extracellular space] -> ADP [cytosol] + H+ [cytosol] + Maltotriose [cytosol] + Phosphate [cytosol]. Maltotriose transport via ABC system (EC 3.6.3), encoded by k141_33_47 or k141_60_96 or (k141_22_6 and k141_33_46 and k141_33_47 and k141_39_46). MetaNetX MNXR101358.
- ATP [cytosol] + H2O [cytosol] + Maltose [extracellular space] -> ADP [cytosol] + H+ [cytosol] + Maltose [cytosol] + Phosphate [cytosol]. Maltose transport via ABC system (EC 3.6.3.19), encoded by k141_22_6 or k141_33_47 or k141_60_96 or (k141_1_11 and k141_60_29) or (k141_22_6 and k141_32_83) or (k141_32_83 and k141_33_47) or (k141_33_46 and k141_33_47) or (k141_33_46 and k141_33_47 and k141_39_46) or (k141_22_6 and k141_25_11 and k141_33_47 and k141_60_29). Rhea 22132, 22133; MetaNetX MNXR101362.
- Maltose [extracellular space] + Phosphoenolpyruvate [cytosol] -> Maltose 6'-phosphate [cytosol] + Pyruvate [cytosol]. Maltose transport via PEP:Pyr PTS, encoded by k141_32_70 or k141_60_103. MetaNetX MNXR101363.
- D-Malate [extracellular space] <-> D-Malate [cytosol]. D-Malate transport (transport mechanism unknown - evidence from biolog data), no gene assigned.

Subsystem: Transport